# Biosynthesis of secondary metabolites - Caprimulgus europaeus (Eurasian nightjar) (part 1 of 2)
KEGG pathway ceur01110
Organism: Caprimulgus europaeus (Eurasian nightjar)
Projected from a reference pathway through KEGG orthologs, so not all of it need apply to this organism.
Only part of this genome's gene assignments is listed here.
Class: Pathway map

## C10-C20 isoprenoid biosynthesis, non-plant eukaryotes (module M00367, complete in this genome)
1) Dimethylallyl diphosphate + Isopentenyl diphosphate <=> Geranyl diphosphate. Dimethylallyl diphosphate + Isopentenyl diphosphate <=> Diphosphate + Geranyl diphosphate (R01658, EC 2.5.1.1). Catalysed by geranylgeranyl diphosphate synthase, type III: GGPS1 (306732478).
2) Geranyl diphosphate + Isopentenyl diphosphate <=> trans,trans-Farnesyl diphosphate. Geranyl diphosphate + Isopentenyl diphosphate <=> Diphosphate + trans,trans-Farnesyl diphosphate (R02003, EC 2.5.1.10). Catalysed by geranylgeranyl diphosphate synthase, type III: GGPS1.
3) trans,trans-Farnesyl diphosphate + Isopentenyl diphosphate <=> Geranylgeranyl diphosphate. trans,trans-Farnesyl diphosphate + Isopentenyl diphosphate <=> Diphosphate + Geranylgeranyl diphosphate (R02061, EC 2.5.1.29). Catalysed by geranylgeranyl diphosphate synthase, type III: GGPS1.

## Further reactions
Isofucosterol <=> beta-Sitosterol. Isofucosterol + NADPH + H+ <=> beta-Sitosterol + NADP+ (R07488, EC 1.3.1.-). Catalysed by Delta24-sterol reductase: DHCR24 (306723277).
24-Methylenecholesterol <=> Campesterol. 24-Methylenecholesterol + NADPH + H+ <=> Campesterol + NADP+ (R07493, EC 1.3.1.-). Catalysed by Delta24-sterol reductase: DHCR24.
Squalene <=> (S)-2,3-Epoxysqualene. Squalene + Oxygen + [Reduced NADPH---hemoprotein reductase] <=> (S)-2,3-Epoxysqualene + [Oxidized NADPH---hemoprotein reductase] + H2O (R02874, EC 1.14.14.17). Catalysed by squalene monooxygenase: SQLE (306716752).
4,4-Dimethyl-5alpha-cholesta-8,14,24-trien-3beta-ol <=> 14-Demethyllanosterol. 14-Demethyllanosterol + NADP+ <=> 4,4-Dimethyl-5alpha-cholesta-8,14,24-trien-3beta-ol + NADPH + H+ (R05639, EC 1.3.1.70). Catalysed by Delta14-sterol reductase (lamin-B receptor): LBR (306732327).
14-Demethyllanosterol <=> 4alpha-Methylzymosterol-4-carboxylate. 14-Demethyllanosterol + 6 Ferrocytochrome b5 + 3 Oxygen + 6 H+ <=> 4alpha-Methylzymosterol-4-carboxylate + 6 Ferricytochrome b5 + 4 H2O (R07509, EC 1.14.18.9). Catalysed by methylsterol monooxygenase: MSMO1 (306717692).
4alpha-Methylzymosterol <=> 4alpha-Carboxy-5alpha-cholesta-8,24-dien-3beta-ol. 4alpha-Methylzymosterol + 6 Ferrocytochrome b5 + 3 Oxygen + 6 H+ <=> 4alpha-Carboxy-5alpha-cholesta-8,24-dien-3beta-ol + 6 Ferricytochrome b5 + 4 H2O (R12403, EC 1.14.18.9). Catalysed by methylsterol monooxygenase: MSMO1.
OPC8-CoA <=> trans-2-Enoyl-OPC8-CoA. OPC8-CoA + FAD <=> trans-2-Enoyl-OPC8-CoA + FADH2 (R07888, EC 1.3.3.6). Catalysed by acyl-CoA oxidase: ACOX3 (306718017), ACOX1 (306727105).
OPC6-CoA <=> trans-2-Enoyl-OPC6-CoA. OPC6-CoA + FAD <=> trans-2-Enoyl-OPC6-CoA + FADH2 (R07892, EC 1.3.3.6). Catalysed by acyl-CoA oxidase: ACOX3, ACOX1.
OPC4-CoA <=> trans-2-Enoyl-OPC4-CoA. OPC4-CoA + FAD <=> trans-2-Enoyl-OPC4-CoA + FADH2 (R07896, EC 1.3.3.6). Catalysed by acyl-CoA oxidase: ACOX3, ACOX1.
Acetyl-CoA <=> Acetoacetyl-CoA. 2 Acetyl-CoA <=> CoA + Acetoacetyl-CoA (R00238, EC 2.3.1.16). Catalysed by acetyl-CoA acyltransferase 2: ACAA2 (306731303).
(S)-3-Hydroxy-3-methylglutaryl-CoA <=> (R)-Mevalonate. (R)-Mevalonate + CoA + 2 NADP+ <=> (S)-3-Hydroxy-3-methylglutaryl-CoA + 2 NADPH + 2 H+ (R02082, EC 1.1.1.34). Catalysed by hydroxymethylglutaryl-CoA reductase (NADPH): LOC306730998 (306730998), HMGCR (306731884).
(R)-Mevalonate <=> (R)-5-Phosphomevalonate. ATP + (R)-Mevalonate <=> ADP + (R)-5-Phosphomevalonate (R02245, EC 2.7.1.36). Catalysed by mevalonate kinase: MVK (306726892).
L-Glutamate <=> L-Glutamyl-tRNA(Glu). tRNA(Glu) + L-Glutamate + ATP <=> L-Glutamyl-tRNA(Glu) + Diphosphate + AMP (R05578, EC 6.1.1.17). Catalysed by glutamyl-tRNA synthetase: EARS2 (306725836); bifunctional glutamyl/prolyl-tRNA synthetase: EPRS1 (306732671).
Porphobilinogen <=> Hydroxymethylbilane. 4 Porphobilinogen + H2O <=> Hydroxymethylbilane + 4 Ammonia (R00084, EC 2.5.1.61). Catalysed by hydroxymethylbilane synthase: HMBS (306728628).
Hydroxymethylbilane <=> Uroporphyrinogen III. Hydroxymethylbilane <=> Uroporphyrinogen III + H2O (R03165, EC 4.2.1.75). Catalysed by uroporphyrinogen-III synthase: UROS (306719845).
Uroporphyrinogen III <=> Coproporphyrinogen III. Uroporphyrinogen III <=> Coproporphyrinogen III + 4 CO2 (R03197, EC 4.1.1.37). Catalysed by uroporphyrinogen decarboxylase: UROD (306723357).
Hydrogen peroxide <=> Oxygen. 2 Hydrogen peroxide <=> Oxygen + 2 H2O (R00009, EC 1.11.1.6). Catalysed by catalase: CAT (306725452).
Glyoxylate + L-Glutamate <=> 2-Oxoglutarate + Glycine. Glycine + 2-Oxoglutarate <=> Glyoxylate + L-Glutamate (R00372, EC 2.6.1.44). Catalysed by alanine-glyoxylate transaminase / (R)-3-amino-2-methylpropionate-pyruvate transaminase: AGXT2 (306731404); alanine-glyoxylate transaminase / serine-glyoxylate transaminase / serine-pyruvate transaminase: AGXT (306721778).
L-Serine + Glyoxylate <=> Hydroxypyruvate + Glycine (R00588, EC 2.6.1.45). Catalysed by alanine-glyoxylate transaminase / serine-glyoxylate transaminase / serine-pyruvate transaminase: AGXT.
Hydroxypyruvate <=> D-Glycerate. D-Glycerate + NAD+ <=> Hydroxypyruvate + NADH + H+ (R01388, EC 1.1.1.81). Catalysed by glyoxylate/hydroxypyruvate reductase: GRHPR (306731871).
Hydroxypyruvate <=> D-Glycerate. D-Glycerate + NADP+ <=> Hydroxypyruvate + NADPH + H+ (R01392, EC 1.1.1.79, 1.1.1.81). Catalysed by glyoxylate/hydroxypyruvate reductase: GRHPR.
Glycine <=> Ammonia. Glycine + Tetrahydrofolate + NAD+ <=> 5,10-Methylenetetrahydrofolate + Ammonia + CO2 + NADH + H+ (R01221, EC 1.4.1.27). Catalysed by dihydrolipoyl dehydrogenase: DLD (306718506); glycine cleavage system T protein (aminomethyltransferase): AMT (306723869).
Riboflavin <=> FMN. ATP + Riboflavin <=> ADP + FMN (R00549, EC 2.7.1.26). Catalysed by riboflavin kinase: RFK (306731534).
FMN <=> FAD. ATP + FMN <=> Diphosphate + FAD (R00161, EC 2.7.7.2). Catalysed by FAD synthetase: FLAD1 (306730367).
D-Mannose 6-phosphate <=> D-Mannose 1-phosphate (R01818, EC 5.4.2.8). Catalysed by phosphomannomutase: PMM1 (306718388).
L-Methionine <=> S-Adenosyl-L-methionine. Orthophosphate + Diphosphate + S-Adenosyl-L-methionine <=> ATP + L-Methionine + H2O (R00177, EC 2.5.1.6). Catalysed by S-adenosylmethionine synthetase: MAT1A (306719307), MAT2B (306721514), LOC306731563 (306731563).
(R)-5-Phosphomevalonate <=> (R)-5-Diphosphomevalonate. ATP + (R)-5-Phosphomevalonate <=> ADP + (R)-5-Diphosphomevalonate (R03245, EC 2.7.4.2). Catalysed by phosphomevalonate kinase: PMVK (306730296).
Citrate <=> cis-Aconitate. Citrate <=> cis-Aconitate + H2O (R01325, EC 4.2.1.3). Catalysed by aconitate hydratase: ACO2 (306718587), ACO1 (306731373).
cis-Aconitate <=> Isocitrate. Isocitrate <=> cis-Aconitate + H2O (R01900, EC 4.2.1.3). Catalysed by aconitate hydratase: ACO2, ACO1.
(S)-Malate <=> Oxaloacetate. (S)-Malate + NAD+ <=> Oxaloacetate + NADH + H+ (R00342, EC 1.1.1.37). Catalysed by malate dehydrogenase: MDH2 (306727625).
L-Glutamine <=> Carbamoyl phosphate. 2 ATP + L-Glutamine + HCO3- + H2O <=> 2 ADP + Orthophosphate + L-Glutamate + Carbamoyl phosphate (R00575, EC 6.3.5.5). Catalysed by carbamoyl-phosphate synthase / aspartate carbamoyltransferase / dihydroorotase: CAD (306727863).
L-Citrulline <=> N-(L-Arginino)succinate. ATP + L-Citrulline + L-Aspartate <=> AMP + Diphosphate + N-(L-Arginino)succinate (R01954, EC 6.3.4.5). Catalysed by argininosuccinate synthase: ASS1 (306727814).
L-Aspartate <=> beta-Alanine. L-Aspartate <=> beta-Alanine + CO2 (R00489, EC 4.1.1.15). Catalysed by glutamate decarboxylase: GAD2 (306720432), GAD1 (306723045).
Phenylpyruvate <=> L-Phenylalanine. L-Phenylalanine + 2-Oxoglutarate <=> Phenylpyruvate + L-Glutamate (R00694, EC 2.6.1.1, 2.6.1.5). Catalysed by tyrosine aminotransferase: TAT (306724651); aspartate aminotransferase, mitochondrial: LOC306724658 (306724658).
24-Methylenecholesterol <=> 24-epi-Campesterol. 24-Methylenecholesterol + NADPH + H+ <=> 24-epi-Campesterol + NADP+ (R11096, EC 1.3.1.-). Catalysed by Delta24-sterol reductase: DHCR24.
trans,trans-Farnesyl diphosphate <=> ditrans,polycis-Polyprenyl diphosphate. trans,trans-Farnesyl diphosphate + n Isopentenyl diphosphate <=> ditrans,polycis-Polyprenyl diphosphate + n Diphosphate (R05556, EC 2.5.1.87). Catalysed by ditrans,polycis-polyprenyl diphosphate synthase: DHDDS (306728539); dehydrodolichyl diphosphate syntase complex subunit NUS1: NUS1 (306716178).
trans,trans-Farnesyl diphosphate <=> S-Farnesyl protein. trans,trans-Farnesyl diphosphate + Protein-cysteine <=> S-Farnesyl protein + Diphosphate (R09844, EC 2.5.1.58). Catalysed by protein farnesyltransferase subunit beta: LOC306725209 (306725209); protein farnesyltransferase/geranylgeranyltransferase type-1 subunit alpha: FNTA (306731875).
Zymosterol <=> 5alpha-Cholest-8-en-3beta-ol. Zymosterol + NADPH + H+ <=> 5alpha-Cholest-8-en-3beta-ol + NADP+ (R07498, EC 1.3.1.72). Catalysed by Delta24-sterol reductase: DHCR24.
Acetyl-CoA + Oxaloacetate <=> Citrate. ATP + Citrate + CoA <=> ADP + Orthophosphate + Acetyl-CoA + Oxaloacetate (R00352, EC 2.3.3.8). Catalysed by ATP citrate (pro-S)-lyase: ACLY (306729115).
Acetyl-CoA <=> Malonyl-CoA. ATP + Acetyl-CoA + HCO3- <=> ADP + Orthophosphate + Malonyl-CoA (R00742, EC 6.4.1.2). Catalysed by acetyl-CoA carboxylase / biotin carboxylase 2: ACACB (306726764).
Acetaldehyde <=> Acetate. Acetaldehyde + NAD+ + H2O <=> Acetate + NADH + H+ (R00710, EC 1.2.1.3). Catalysed by aldehyde dehydrogenase family 9 member A1: ALDH9A1 (306723655).
Acetate <=> Acetyl-CoA. ATP + Acetate + CoA <=> AMP + Diphosphate + Acetyl-CoA (R00235, EC 6.2.1.1). Catalysed by acetyl-CoA synthetase: LOC306722094 (306722094), ACSS2 (306726460), ACSS1 (306732662).
Propanoyl-CoA + Acetyl-CoA <=> 2-Methylacetoacetyl-CoA. Propanoyl-CoA + Acetyl-CoA <=> CoA + 2-Methylacetoacetyl-CoA (R00927, EC 2.3.1.16). Catalysed by acetyl-CoA acyltransferase 2: ACAA2.
Very-long-chain acyl-CoA + Malonyl-CoA <=> Very-long-chain 3-oxoacyl-CoA. Very-long-chain acyl-CoA + Malonyl-CoA <=> Very-long-chain 3-oxoacyl-CoA + CO2 + CoA (R10825, EC 2.3.1.199). Catalysed by elongation of very long chain fatty acids protein 5: ELOVL5 (306730189); elongation of very long chain fatty acids protein 4: ELOVL4 (306716333).
(9Z,12Z,15Z)-Octadecatrienoic acid <=> Stearidonic acid. (9Z,12Z,15Z)-Octadecatrienoic acid + Reduced acceptor + Oxygen <=> Stearidonic acid + Acceptor + 2 H2O (R07861, EC 1.14.19.-). Catalysed by acyl-CoA 6-desaturase (Delta-6 desaturase): LOC306725215 (306725215).
L-Aspartate <=> Oxaloacetate. L-Aspartate + 2-Oxoglutarate <=> Oxaloacetate + L-Glutamate (R00355, EC 2.6.1.1). Catalysed by aspartate aminotransferase, mitochondrial: LOC306724658.
Pyruvate <=> Phosphoenolpyruvate. ATP + Pyruvate <=> ADP + Phosphoenolpyruvate (R00200, EC 2.7.1.40). Catalysed by pyruvate kinase: PKM (306719411).
Pyruvate <=> Acetyl-CoA. Pyruvate + CoA + NAD+ <=> Acetyl-CoA + CO2 + NADH + H+ (R00209, EC 1.2.1.104). Catalysed by pyruvate dehydrogenase E1 component subunit beta: PDHB (306723908); dihydrolipoyl dehydrogenase: DLD.
Sinapyl alcohol <=> Syringyl lignin (R03919, EC 1.11.1.7). Catalysed by peroxiredoxin 6: PRDX6 (306723495).
L-Tyrosine <=> 3-(4-Hydroxyphenyl)pyruvate. L-Tyrosine + 2-Oxoglutarate <=> 3-(4-Hydroxyphenyl)pyruvate + L-Glutamate (R00734, EC 2.6.1.1, 2.6.1.5). Catalysed by tyrosine aminotransferase: TAT; aspartate aminotransferase, mitochondrial: LOC306724658.
L-Tyrosine <=> 3,4-Dihydroxy-L-phenylalanine. L-Tyrosine + Tetrahydrobiopterin + Oxygen <=> 3,4-Dihydroxy-L-phenylalanine + 4a-Hydroxytetrahydrobiopterin (R07212, EC 1.14.16.2). Catalysed by tyrosine 3-monooxygenase: LOC306718713 (306718713), TH (306725376).
Coniferyl alcohol <=> Guaiacyl lignin (R02596, EC 1.11.1.7). Catalysed by peroxiredoxin 6: PRDX6.
4-Coumaryl alcohol <=> p-Hydroxyphenyl lignin (R04007, EC 1.11.1.7). Catalysed by peroxiredoxin 6: PRDX6.
Menaquinone <=> 2,3-Epoxymenaquinone. 2,3-Epoxymenaquinone + Dithiothreitol <=> Menaquinone + Oxidized dithiothreitol + H2O (R09992, EC 1.17.4.4). Catalysed by vitamin-K-epoxide reductase (warfarin-sensitive): VKORC1L1 (306727525).
Phylloquinone <=> Vitamin K1 epoxide. Phylloquinone + Oxidized dithiothreitol + H2O <=> Vitamin K1 epoxide + Dithiothreitol (R03511, EC 1.17.4.4). Catalysed by vitamin-K-epoxide reductase (warfarin-sensitive): VKORC1L1.
2-Oxoglutarate <=> Succinyl-CoA. 2-Oxoglutarate + CoA + NAD+ <=> Succinyl-CoA + CO2 + NADH + H+ (R08549, EC 1.2.1.105). Catalysed by 2-oxoglutarate dehydrogenase E1 component: OGDHL (306720244), OGDH (306729875); dihydrolipoyl dehydrogenase: DLD; 2-oxoglutarate dehydrogenase E2 component (dihydrolipoamide succinyltransferase): DLST (306722557).
L-Glutamate <=> L-Glutamyl 5-phosphate. ATP + L-Glutamate <=> ADP + L-Glutamyl 5-phosphate (R00239, EC 2.7.2.11). Catalysed by delta-1-pyrroline-5-carboxylate synthetase: ALDH18A1 (306719726).
Uroporphyrinogen I <=> Coproporphyrinogen I. Uroporphyrinogen I <=> Coproporphyrinogen I + 4 CO2 (R04972, EC 4.1.1.37). Catalysed by uroporphyrinogen decarboxylase: UROD.
Heme <=> Biliverdin. Heme + 3 [Reduced NADPH---hemoprotein reductase] + 3 Oxygen <=> Biliverdin + CO + Fe2+ + 3 [Oxidized NADPH---hemoprotein reductase] + 3 H2O (R00311, EC 1.14.14.18). Catalysed by heme oxygenase 1: HMOX1 (306718983).
Heme <=> Heme O. Heme + H2O + trans,trans-Farnesyl diphosphate <=> Heme O + Diphosphate (R07411, EC 2.5.1.141). Catalysed by heme o synthase: COX10 (306727144).
3-Phospho-D-glycerate <=> 3-Phosphonooxypyruvate. 3-Phospho-D-glycerate + NAD+ <=> 3-Phosphonooxypyruvate + NADH + H+ (R01513, EC 1.1.1.95). Catalysed by D-3-phosphoglycerate dehydrogenase / 2-oxoglutarate reductase: PHGDH (306723701).
L-Serine <=> Pyruvate. L-Serine <=> Pyruvate + Ammonia (R00220, EC 4.3.1.19). Catalysed by threonine dehydratase: LOC306719899 (306719899).
L-Serine <=> O-Phospho-L-serine. O-Phospho-L-serine + H2O <=> L-Serine + Orthophosphate (R00582, EC 3.1.3.3). Catalysed by phosphoserine phosphatase: PSPH (306727393).
L-Serine <=> L-Cysteine. L-Serine + Hydrogen sulfide <=> L-Cysteine + H2O (R00891, EC 4.2.1.22). Catalysed by cystathionine beta-synthase: LOC306725556 (306725556), LOC306732743 (306732743).
L-Serine <=> L-Cystathionine. L-Serine + L-Homocysteine <=> L-Cystathionine + H2O (R01290, EC 4.2.1.22). Catalysed by cystathionine beta-synthase: LOC306725556, LOC306732743.
L-Cystathionine <=> L-Homocysteine. L-Cystathionine + H2O <=> L-Homocysteine + Ammonia + Pyruvate (R01286, EC 4.4.1.13). Catalysed by kynurenine---oxoglutarate transaminase / cysteine-S-conjugate beta-lyase / glutamine---phenylpyruvate transaminase: KYAT3 (306723694).
L-Homocysteine <=> L-Methionine. Betaine + L-Homocysteine <=> N,N-Dimethylglycine + L-Methionine (R02821, EC 2.1.1.5). Catalysed by betaine-homocysteine S-methyltransferase: LOC306731163 (306731163).
2-Phospho-D-glycerate <=> Phosphoenolpyruvate. 2-Phospho-D-glycerate <=> Phosphoenolpyruvate + H2O (R00658, EC 4.2.1.11). Catalysed by enolase 4: ENO4 (306720005).
2-Phospho-D-glycerate <=> 3-Phospho-D-glycerate (R01518, EC 5.4.2.11). Catalysed by 2,3-bisphosphoglycerate-dependent phosphoglycerate mutase: PGAM1 (306719781); bisphosphoglycerate/phosphoglycerate mutase: BPGM (306718337).
Ammonia <=> L-Glutamine. L-Glutamine + H2O <=> L-Glutamate + Ammonia (R00256, EC 6.3.5.5). Catalysed by carbamoyl-phosphate synthase / aspartate carbamoyltransferase / dihydroorotase: CAD.
ATP + Glycerone <=> ADP + Glycerone phosphate (R01011, EC 2.7.1.29). Catalysed by triose/dihydroxyacetone kinase / FAD-AMP lyase (cyclizing): TKFC (306725170).
ADP <=> ATP. ATP + H2O <=> ADP + Orthophosphate (R00086, EC 3.6.1.5). Catalysed by apyrase: ENTPD1 (306719548), ENTPD3 (306720365), ENTPD8 (306727669), LOC306727789 (306727789), LOC306727980 (306727980).
Links Glycerol and D-Glyceraldehyde. Glycerol + NAD+ <=> D-Glyceraldehyde + NADH + H+ (R01036, EC 1.1.1.21). Catalysed by aldehyde reductase: LOC306718482 (306718482), LOC306718623 (306718623).
Links D-Glyceraldehyde and D-Glycerate. D-Glyceraldehyde + NAD+ + H2O <=> D-Glycerate + NADH + H+ (R01752, EC 1.2.1.3). Catalysed by aldehyde dehydrogenase family 9 member A1: ALDH9A1.
Links Triacylglycerol and 1,2-Diacyl-sn-glycerol. Triacylglycerol + H2O <=> 1,2-Diacyl-sn-glycerol + Fatty acid (R02250, EC 3.1.1.3). Catalysed by bile salt-stimulated lipase: CEL (306727875); patatin-like phospholipase domain-containing protein 2: PNPLA2 (306725089); endothelial lipase: LIPG (306731626).
1,2-Diacyl-sn-glycerol <=> Phosphatidate. Phosphatidate + H2O <=> 1,2-Diacyl-sn-glycerol + Orthophosphate (R02239, EC 3.1.3.4). Catalysed by phospholipid phosphatase: PLPP3 (306723320), PLPP2 (306729827), PLPP1 (306731219); phosphatidate phosphatase LPIN: LPIN2 (306716935), LPIN3 (306726410), LPIN1 (306728885); diacylglycerol diphosphate phosphatase / phosphatidate phosphatase: PLPP4 (306719362), PLPP5 (306729948).
Phosphatidylethanolamine <=> Phosphatidate. Phosphatidylethanolamine + H2O <=> Ethanolamine + Phosphatidate (R02051, EC 3.1.4.4). Catalysed by phospholipase D1/2: PLD1 (306721758); phospholipase D3/4: PLD4 (306722289).
Phosphatidylcholine <=> Phosphatidate. Phosphatidylcholine + H2O <=> Phosphatidate + Choline (R01310, EC 3.1.4.4). Catalysed by phospholipase D1/2: PLD1; phospholipase D3/4: PLD4.
Phosphatidate <=> 1-Acyl-sn-glycerol 3-phosphate. Phosphatidate + CoA <=> 1-Acyl-sn-glycerol 3-phosphate + Acyl-CoA (R02241, EC 2.3.1.51). Catalysed by lysocardiolipin and lysophospholipid acyltransferase: LCLAT1 (306732314); lysophosphatidic acid acyltransferase / lysophosphatidylinositol acyltransferase: AGPAT3 (306721895), AGPAT4 (306728510); lysophosphatidiate acyltransferase: AGPAT5 (306732372).
1,2-Diacyl-sn-glycerol <=> Phosphatidate. ATP + 1,2-Diacyl-sn-glycerol <=> ADP + Phosphatidate (R02240, EC 2.7.1.107). Catalysed by diacylglycerol kinase (ATP): DGKI (306718950), DGKB (306720515), DGKD (306721099), LOC306721971 (306721971), DGKZ (306722591), DGKK (306724860), DGKE (306727184), DGKA (306730563), DGKQ (306731442), DGKH (306732589).
Links Triacylglycerol and 1,2-Diacyl-sn-glycerol. Triacylglycerol + CoA <=> 1,2-Diacyl-sn-glycerol + Acyl-CoA (R02251, EC 2.3.1.20). Catalysed by diacylglycerol O-acyltransferase 2: DGAT2 (306721046), LOC306724699 (306724699).
Phosphatidylcholine <=> (9Z,12Z,15Z)-Octadecatrienoic acid. Phosphatidylcholine + H2O <=> 1-Acyl-sn-glycero-3-phosphocholine + (9Z,12Z,15Z)-Octadecatrienoic acid (R07859, EC 3.1.1.4). Catalysed by secretory phospholipase A2: PLA2G12A (306717998), PLA2G12B (306719593), LOC306721459 (306721459), PLA2G10 (306725728), PLA2G1B (306726715), PLA2G3 (306726768), LOC306728110 (306728110), LOC306728145 (306728145); phospholipase B1, membrane-associated: PLB1 (306727145); cytosolic phospholipase A2: LOC306722052 (306722052), LOC306722275 (306722275), PLA2G4F (306722475), LOC306722524 (306722524), LOC306722525 (306722525), LOC306722526 (306722526), LOC306722562 (306722562), PLA2G4A (306723732).
Phosphatidylethanolamine <=> 1,2-Diacyl-sn-glycerol. Phosphatidylethanolamine + H2O <=> 1,2-Diacyl-sn-glycerol + Ethanolamine phosphate (R02052, EC 3.1.4.62). Catalysed by sphingomyelin synthase / ceramide phosphoethanolamine synthase / phosphatidylethanolamine phospholipase C: SGMS2 (306718059), SGMS1 (306719501); ceramide phosphoethanolamine synthase / phosphatidylethanolamine phospholipase C: SAMD8 (306719896).
